Histidine metabolism in Streptococcus sobrinus
Subsystem of 1310.8 (emmamglass/PATHGENN), a genome-scale metabolic model of Streptococcus sobrinus. It holds 11 reactions and 13 genes.
The model file names no subsystems; reactions are grouped by the subsystem or pathway that their identifiers have in BiGG, VMH, KEGG or MetaCyc, so a group may be only a fragment of its pathway.
Identifiers like sld:T261_0279 are KEGG genes, often of other species, which seem to stand in for this genome's matching genes.

1. Imidazole acetaldehyde:NAD+ oxidoreductase (rxn32516_c), EC 1.2.1.3
   Imidazole acetaldehyde + H2O + NAD <-> 4-Imidazoleacetate + NADH + 2 H+  (cytosol)
   Genes: sld:T261_0279

2. Phosphoribosyladenosine Triphosphate:Pyrophosphate Phosphoribosyltransferase (rxn19213_c), EC 2.4.2.17
   ATP + PRPP -> Phosphoribosyl-ATP + PPi + H+  (cytosol)
   Genes: ssob:DK181_04435 or ssob:DK181_04430

3. Phosphoribosyl-Atp Pyrophosphatase (rxn19898_c), EC 3.6.1.31
   H2O + Phosphoribosyl-ATP -> PPi + 2 H+ + Phosphoribosyl-AMP  (cytosol)
   Genes: ssob:DK181_04480

4. 1-(5-phospho-D-ribosyl)-AMP 1,6-hydrolase (rxn30697_c), EC 3.5.4.19
   Phosphoribosyl-AMP + H2O <-> phosphoribosylformiminoaicar-phosphate  (cytosol)
   Genes: ssob:DK181_04475

5. 1-(5-Phosphoribosyl)-5-[(5-Phosphoribosylamino)Methylideneamino]Imidazole-4-Carboxamide Ketol-Isomerase (rxn20608_c), EC 5.3.1.16
   phosphoribosylformiminoaicar-phosphate <-> phosphoribulosylformimino-AICAR-phosphate  (cytosol)
   Genes: ssob:DK181_04465

6. GLUTAMIDOTRANS-RXN (rxn19830_c), EC 2.4.2.-, 4.1.3.-, 4.3.2.10
   phosphoribulosylformimino-AICAR-phosphate + L-Glutamine -> D-erythro-imidazol-glycerol-phosphate + AICAR + L-Glutamate + H+  (cytosol)
   Genes: rsy:RSUY_05230 or ssob:DK181_04470 or ssob:DK181_04460

7. 5-Amino-2-oxopentanoate:2-oxoglutarate aminotransferase (rxn38148_c), EC 2.6.1.9
   L-Glutamate + imidazole acetol-phosphate <-> 2-Oxoglutarate + L-histidinol-phosphate  (cytosol)
   Genes: ssob:DK181_04425

8. HISTIDPHOS-RXN (rxn30698_c), EC 3.1.3.15
   L-histidinol-phosphate + H2O -> L-Histidinol + Phosphate  (cytosol)
   Genes: ssob:DK181_03405

9. Histidinol dehydrogenase (rxn19896_c), EC 1.1.1.23
   NAD + L-Histidinol <-> NADH + H+ + L-Histidinal  (cytosol)
   Genes: ssob:DK181_04440

10. Histidinal dehydrogenase (rxn19892_c), EC 1.1.1.23
   L-Histidinal + H2O + NAD <-> L-Histidine + NADH + 2 H+  (cytosol)
   Genes: ssob:DK181_04440

11. D-erythro-1-(Imidazol-4-yl)glycerol 3-phosphate hydro-lyase (rxn30708_c), EC 4.2.1.19
   D-erythro-imidazol-glycerol-phosphate -> imidazole acetol-phosphate + H2O  (cytosol)
   Genes: ssob:DK181_04455